One subsystem of AGORA2 Klebsiella pneumoniae VAKPC254, a genome-scale metabolic model of Klebsiella pneumoniae VAKPC254, version 2.01: 15 reactions and 24 genes.
Reactions are grouped by the subsystem they have in other AGORA2 strains.

- 5-amino-1-(5-phospho-D-ribosyl)imidazole + Water → 4-Amino-5-hydroxymethyl-2-methylpyrimidine + glycolaldehyde + 0.5 O2 + hydrogenphosphate in the cytoplasm. 4-amino-5-hydroxymethyl-2-methylpyrimidine synthetase, encoded by HK37_RS06070.
- 4-Amino-5-hydroxymethyl-2-methylpyrimidine + ATP → 4-Amino-2-methyl-5-phosphomethylpyrimidine + ADP + proton in the cytoplasm. hydroxymethylpyrimidine kinase (ATP) (EC 2.7.1.49), encoded by HK37_RS17050.
- 4-Amino-2-methyl-5-phosphomethylpyrimidine + ATP → 2-Methyl-4-amino-5-hydroxymethylpyrimidine diphosphate + ADP in the cytoplasm. phosphomethylpyrimidine kinase (EC 2.7.4.7), encoded by 1284825.3.1949_18.peg.
- 2-Methyl-4-amino-5-hydroxymethylpyrimidine diphosphate + 4-Methyl-5-(2-phosphoethyl)-thiazole + proton → Diphosphate + Thiamin monophosphate in the cytoplasm. thiamine-phosphate diphosphorylase (EC 2.5.1.3), encoded by HK37_RS06065.
- Water + Thiamin monophosphate → hydrogenphosphate + Thiamin in the cytoplasm. Thiamin Phosphatase (EC 3.1.3.1, 3.1.3.100, 3.1.3.2), encoded by WP_002911505.1.
- ATP + Thiamin → ADP + proton + Thiamin monophosphate in the cytoplasm. thiamine kinase (EC 2.7.1.89), encoded by WP_004150819.1 or HK37_RS18855 or WP_004146797.1.
- ATP + Thiamin monophosphate → ADP + Thiamine diphosphate in the cytoplasm. thiamine-phosphate kinase (EC 2.7.4.16), encoded by WP_002891357.1 or HK37_RS02775.
- 2-Methyl-4-amino-5-hydroxymethylpyrimidine diphosphate + 4-Methyl-5-[2-(phosphonooxy)ethyl]-1,3-thiazole-2-carboxylate + 2 proton ⇌ Carbon dioxide + Diphosphate + Thiamin monophosphate in the cytoplasm. Thiamine-phosphate diphosphorylase, encoded by 1284825.3.4152_5.peg.
- Water + Thiamin → 4-Amino-5-hydroxymethyl-2-methylpyrimidine + 4-Methyl-5-(2-hydroxyethyl)-thiazole + proton in the cytoplasm. thiaminase (EC 3.5.99.2), encoded by HK37_RS19830 or WP_002894749.1 or WP_004151545.1.
- 4-Methyl-5-(2-hydroxyethyl)-thiazole + ATP → 4-Methyl-5-(2-phosphoethyl)-thiazole + ADP + proton in the cytoplasm. hydroxyethylthiazole kinase (EC 2.7.1.50), encoded by WP_004151131.1 or HK37_RS17055.
- 5-amino-1-(5-phospho-D-ribosyl)imidazole + Water + Nicotinamide adenine dinucleotide → 4-Amino-2-methyl-5-phosphomethylpyrimidine + 2 Formate + 3 proton + Nicotinamide adenine dinucleotide - reduced in the cytoplasm. 4-amino-2-methyl-5-phosphomethylpyrimidine synthetase, no gene assigned.
- 5-amino-1-(5-phospho-D-ribosyl)imidazole + S-Adenosyl-L-methionine → 4-Amino-2-methyl-5-phosphomethylpyrimidine + carbon monoxide + 5-Deoxyadenosine + Formate + 2 proton + L-methionine in the cytoplasm. 4-amino-2-methyl-5-phosphomethylpyrimidine synthetase, encoded by 1284825.3.4151_16.peg.
- Adenylyl-[ThiS protein] + S-sulfanylcysteine-[IscS protein] + Nicotinamide adenine dinucleotide phosphate - reduced ⇌ AMP + HS-[IscS protein] + Nicotinamide adenine dinucleotide phosphate + Thiocarboxy-[ThiS protein] in the cytoplasm. tRNA uracil 4-sulfurtransferase, encoded by 1284825.3.4818_15.peg.
- 1-deoxy-D-xylulose 5-phosphate + Iminoglycine + Thiocarboxy-[ThiS protein] ⇌ 2-[(2R,5Z)-2-Carboxy-4-methylthiazol-5(2H)-ylidene]ethyl phosphate + 2 Water + proton + [ThiS protein] in the cytoplasm. Thiazole synthase, encoded by 1284825.3.4155.peg.
- ATP + L-cysteine + 1-deoxy-D-xylulose 5-phosphate + L-tyrosine → 4-Hydroxy-benzyl alcohol + 4-Methyl-5-(2-phosphoethyl)-thiazole + L-alanine + AMP + Carbon dioxide + Water + proton + Diphosphate in the cytoplasm. thiazole phosphate synthesis, encoded by unknown gene and HK37_RS06050 and WP_002908867.1 and HK37_RS06060 and (HK37_RS06055 or WP_002884183.1) and unknown gene.

Genes: HK37_RS06070, 1284825.3.4151_16.peg, 1284825.3.4155.peg, WP_004151131.1, HK37_RS17055, HK37_RS17050, 1284825.3.1949_18.peg, 1284825.3.4818_15.peg, WP_002911505.1, HK37_RS06050, WP_002908867.1, HK37_RS06060, HK37_RS06055, WP_002884183.1, WP_004150819.1, HK37_RS18855, WP_004146797.1, HK37_RS19830, WP_002894749.1, WP_004151545.1, WP_002891357.1, HK37_RS02775, HK37_RS06065, 1284825.3.4152_5.peg

Subsystem: Thiamine metabolism